One subsystem of AGORA 1.03 Tannerella forsythia ATCC 43037, a genome-scale metabolic model of Tannerella forsythia ATCC 43037: 8 reactions and 3 genes.

- (S)-3-hydroxybutanoyl-CoA(4-) <-> (R)-3-hydroxybutanoyl-CoA(4-) in the cytosol. (S)-3-Hydroxybutanoyl-coa[c] 3-epimerase, no gene assigned.
- 3-Butenoyl-CoA <-> crotonoyl-CoA(4-) in the cytosol. Vinylacetyl-CoA delta3-delta2-isomerase, encoded by g.26084.CDS.1933.
- crotonoyl-CoA(4-) + H+ + NADH -> Butanoyl-CoA + NAD+ in the cytosol. acyl-CoA dehydrogenase (butanoyl-CoA), encoded by g.26084.CDS.1156.
- acetate + Butanoyl-CoA -> Acetyl-CoA + butyrate in the cytosol. Butyryl-CoA:acetate CoA-transferase, no gene assigned.
- 4-Hydroxybutanoate + Acetyl-CoA <-> 4-Hydroxybutyryl-CoA + acetate in the cytosol. acetyl-CoA: 4-hydroxybutanoate CoA transferase, encoded by g.26084.CDS.1667.
- 4-Hydroxybutyryl-CoA <-> 3-Butenoyl-CoA + H2O in the cytosol. 3-hydroxybutyryl-CoA dehydratase, encoded by g.26084.CDS.1933.
- crotonoyl-CoA(4-) + Oxidized ferredoxin + 2 H+ + 2 NADH <-> Butanoyl-CoA + Reduced ferredoxin + 2 NAD+ in the cytosol. Conversion of crotonoyl-CoA to butyryl-CoA by Bcd-Etf complex, no gene assigned.
- Reduced ferredoxin [cytosol] + NAD+ [cytosol] <-> Oxidized ferredoxin [cytosol] + H+ [extracellular space] + NADH [cytosol]. Ferredoxin:NAD oxidoreductase, generating a proton motive force, no gene assigned.

Genes: g.26084.CDS.1933, g.26084.CDS.1667, g.26084.CDS.1156

Subsystem: Butanoate metabolism